D3R19 (sirno/niche_expansion_data): Purine metabolism
Organism: an organism or community that the file does not name
3 reactions and 2 genes.
The model file names no subsystems; reactions are grouped by the subsystem or pathway that their identifiers have in BiGG, VMH, KEGG or MetaCyc, so a group may be only a fragment of its pathway.

1. Deoxyadenosine kinase, EC 2.7.1.76
   ATP + Deoxyadenosine → ADP + DAMP + H+  (cytosol)
   Genes: SEED_fig_6666666_289145_peg_57

2. Deoxyguanosine kinase, EC 2.7.1.113, 2.7.1.145, 2.7.1.74
   ATP + Deoxyguanosine → ADP + DGMP + H+  (cytosol)
   Genes: SEED_fig_6666666_289145_peg_30

3. Gnnuc, EC 3.2.2.8
   Guanosine + H2O → Guanine + D-Ribose  (cytosol)